Organism: Mus musculus
Category: Metabolic

Description
A triglyceride (TG, triacylglycerol, TAG, or triacylglyceride) is an ester derived from glycerol and three fatty acids. Triglycerides are the main constituents of body fat in humans and other animals, as well as vegetable fat. They are also present in the blood to enable the bidirectional transference of adipose fat and blood glucose from the liver, and are a major component of human skin oils (Wikipedia). De novo biosynthesis of triglycerides is also known as the phosphatidic acid pathway, and it is mainly associated with the liver and adipose tissue. All membrane-localized enzymes are coloured dark green in the image. First, dihydroxyacetone phosphate (or glycerone phosphate) from glycolysis is used by the cytosolic enzyme glycerol-3-phosphate dehydrogenase [NAD(+)] to synthesize sn-glycerol 3-phosphate. Second, the mitochondrial outer membrane enzyme glycerol-3-phosphate acyltransferase esterifies an acyl-group to the sn-1 position of sn-glycerol 3-phosphate to form 1-acyl-sn-glycerol 3-phosphate (lysophosphatidic acid or LPA). The next three steps are localized to the endoplasmic reticulum membrane. The enzyme 1-acyl-sn-glycerol-3-phosphate acyltransferase converts LPA into phosphatidic acid (1,2-diacyl-sn-glycerol 3-phosphate) by esterifying an acyl-group to the sn-2 position of the glycerol backbone. Next, magnesium-dependent phosphatidate phosphatase catalyzes the conversion of phosphatidic acid into diacylglycerol. Last, the enzyme diacylglycerol O-acyltransferase synthesizes triacylglycerol from diacylglycerol and a fatty acyl-CoA.

Steps
1. NADH + Dihydroxyacetone phosphate + Hydrogen Ion => NAD + Glycerol 3-phosphate; enzyme: Glycerol-3-phosphate dehydrogenase [NAD(+)], cytoplasmic (Gpd1)
2. Tetradecanoyl-CoA + Glycerol 3-phosphate => Coenzyme A + LPA(14:0/0:0); enzyme: Glycerol-3-phosphate acyltransferase 1, mitochondrial (Gpam)
3. Transport: LPA(14:0/0:0) [Mitochondrial Outer Membrane] => LPA(14:0/0:0) [Endoplasmic Reticulum Membrane]
4. LPA(14:0/0:0) + Tetradecanoyl-CoA => Coenzyme A + PA(14:0/14:0); enzyme: 1-acyl-sn-glycerol-3-phosphate acyltransferase beta (Agpat2)
5. PA(14:0/14:0) + Water => DG(14:0/14:0/0:0) + Phosphate; enzyme: Phosphatidate phosphatase LPIN1 (Lpin1)
6. DG(14:0/14:0/0:0) + Adrenoyl-CoA => Coenzyme A + TG(14:0/14:0/22:4(7Z,10Z,13Z,16Z)); enzyme: Diacylglycerol O-acyltransferase 1 (Dgat1)

Linked pathways
Glycolysis via Dihydroxyacetone phosphate

Proteins
Diacylglycerol O-acyltransferase 1 (Dgat1, Q9Z2A7); Glycerol-3-phosphate acyltransferase 1, mitochondrial (Gpam, Q61586); Phosphatidate phosphatase LPIN1 (Lpin1, Q91ZP3); 1-acyl-sn-glycerol-3-phosphate acyltransferase beta (Agpat2, Q8K3K7); Glycerol-3-phosphate dehydrogenase [NAD(+)], cytoplasmic (Gpd1, P13707)

Metabolites
Adrenoyl-CoA; Coenzyme A; DG(14:0/14:0/0:0); Dihydroxyacetone phosphate; Glycerol 3-phosphate; Hydrogen Ion; LPA(14:0/0:0); NAD; NADH; PA(14:0/14:0); Phosphate; TG(14:0/14:0/22:4(7Z,10Z,13Z,16Z)); Tetradecanoyl-CoA; Water

Pathway: De Novo Triacylglycerol Biosynthesis TG(14:0/14:0/22:4(7Z,10Z,13Z,16Z)) (SMP0063923, PW064933)